One subsystem of NT5046 (franciscozorrilla/melanie_screen_GEMs), a genome-scale metabolic model of an organism or community that the file does not name: 11 reactions and 8 genes.
The model file names no subsystems; reactions are grouped by the subsystem or pathway that their identifiers have in BiGG, VMH, KEGG or MetaCyc, so a group may be only a fragment of its pathway.

- 2 Fe3+ [extracellular space] + Ubiquinol [cytosol] => 2 Fe2+ [extracellular space] + 2 H+ [extracellular space] + Ubiquinone [cytosol]. Quinon:iron(III) oxidoreductase, no gene assigned.
- 2 Flavodoxin reduced + H+ + NADH + 2 NADP+ <=> 2 Flavodoxin semi oxidized + NAD+ + 2 NADPH in the cytosol. Flavodoxin : nadp reductase, encoded by NZ_CP027002_1_1792.
- 3 H+ [cytosol] + NADH [cytosol] + Ubiquinone [cytosol] => NAD+ [cytosol] + 2 H+ [extracellular space] + Ubiquinol [cytosol]. NADH dehydrogenase, encoded by NZ_CP027002_1_2109 or NZ_CP027002_1_2110.
- FADH2 + Ubiquinone => FAD + Ubiquinol in the cytosol. Succinate dehydrogenase cytochrome b, encoded by NZ_CP027002_1_1546.
- 2 H+ [periplasm] + Ferredoxin (oxidized form 4:2) [cytosol] + 2 Perimplasmic cytochromes c type reduced 1 [periplasm] <=> 2 H+ [cytosol] + Ferredoxin (reduced form 4:2) [cytosol] + 2 Periplasmic cytochromes c type oxidized 1 [periplasm]. Ferredoxin cytochrome c reductase ( 2 protons), encoded by NZ_CP027002_1_2030.
- H+ + NADH + 2 NADP+ + Ferredoxin (reduced form 4:2) => NAD+ + 2 NADPH + Ferredoxin (oxidized form 4:2) in the cytosol. Ferredoxin : nadp reductase, encoded by NZ_CP027002_1_1792.
- 2 H2 + NADP+ + Ferredoxin (oxidized form 4:2) <=> 3 H+ + NADPH + Ferredoxin (reduced form 4:2) in the cytosol. Ferredoxin NADPH linked hydrogenase, encoded by NZ_CP027002_1_2110 or (NZ_CP027002_1_2109 and NZ_CP027002_1_2110).
- 3 H+ + NADH + Ferredoxin (reduced form 4:2) => 2 H2 + NAD+ + Ferredoxin (oxidized form 4:2) in the cytosol. Ferredoxin NADH linked hydrogenase, encoded by NZ_CP027002_1_2110 or (NZ_CP027002_1_2109 and NZ_CP027002_1_2110) or (NZ_CP027002_1_2109 and NZ_CP027002_1_2110 and NZ_CP027002_1_2111).
- Outer Membrane Cytochrome c type reduced 1(low potential) [extracellular space] + Periplasmic cytochromes c type oxidized 1 [periplasm] => Outer Membrane Cytochrome c type oxidized (low potential) [extracellular space] + Perimplasmic cytochromes c type reduced 1 [periplasm]. Outer Membrane Cytochrome Periplasmic Cytochrome redox (electrons in), no gene assigned.
- NADH + 2 Rubredoxin oxidized => H+ + NAD+ + 2 Rubredoxin reduced in the cytosol. Rubredoxin oxidoreductase, encoded by NZ_CP027002_1_2240 or NZ_CP027002_1_3035.
- 4 H+ + O2 + 4 Rubredoxin reduced => 2 H2O + 4 Rubredoxin oxidized in the cytosol. Rubredoxin oxygen reductase, encoded by NZ_CP027002_1_2240 or NZ_CP027002_1_3035.

Genes: NZ_CP027002_1_1792, NZ_CP027002_1_2030, NZ_CP027002_1_2110, NZ_CP027002_1_2109, NZ_CP027002_1_2111, NZ_CP027002_1_2240, NZ_CP027002_1_3035, NZ_CP027002_1_1546

Subsystem: Energy Metabolism